Cardiolipin Biosynthesis CL(22:5(4Z,7Z,10Z,13Z,16Z)/16:1(9Z)/22:5(4Z,7Z,10Z,13Z,16Z)/20:4(5Z,8Z,11Z,14Z)) (SMP0072269, PW073285)

Organism: Mus musculus
Category: Metabolic

Description
Cardiolipin (CL) is an important component of the inner mitochondrial membrane where it constitutes about 20% of the total lipid composition. It is essential for the optimal function of numerous enzymes that are involved in mitochondrial energy metabolism (Wikipedia). Cardiolipin biosynthesis occurs mainly in the mitochondria, but there also exists an alternative synthesis route for CDP-diacylglycerol that takes place in the endoplasmic reticulum. This second route may supplement this pathway. All membrane-localized enzymes are coloured dark green in the image. First, dihydroxyacetone phosphate (or glycerone phosphate) from glycolysis is used by the cytosolic enzyme glycerol-3-phosphate dehydrogenase [NAD(+)] to synthesize sn-glycerol 3-phosphate. Second, the mitochondrial outer membrane enzyme glycerol-3-phosphate acyltransferase esterifies an acyl-group to the sn-1 position of sn-glycerol 3-phosphate to form 1-acyl-sn-glycerol 3-phosphate (lysophosphatidic acid or LPA). Third, the enzyme 1-acyl-sn-glycerol-3-phosphate acyltransferase converts LPA into phosphatidic acid (PA or 1,2-diacyl-sn-glycerol 3-phosphate) by esterifying an acyl-group to the sn-2 position of the glycerol backbone. PA is then transferred to the inner mitochondrial membrane to continue cardiolipin synthesis. Fourth, magnesium-dependent phosphatidate cytidylyltransferase catalyzes the conversion of PA into CDP-diacylglycerol. Fifth, CDP-diacylglycerol--glycerol-3-phosphate 3-phosphatidyltransferase synthesizes phosphatidylglycerophosphate (PGP). Sixth, phosphatidylglycerophosphatase and protein-tyrosine phosphatase dephosphorylates PGP to form phosphatidylglycerol (PG). Last, cardiolipin synthase catalyzes the synthesis of cardiolipin by transferring a phosphatidyl group from a second CDP-diacylglycerol to PG. It requires a divalent metal cation cofactor.

Reactions
1. NADH + Dihydroxyacetone phosphate + Hydrogen Ion => NAD + Glycerol 3-phosphate; catalysed by Glycerol-3-phosphate dehydrogenase [NAD(+)], cytoplasmic (Gpd1)
2. Osbondoyl-CoA + Glycerol 3-phosphate => Coenzyme A + LPA(22:5(4Z,7Z,10Z,13Z,16Z)/0:0); catalysed by Glycerol-3-phosphate acyltransferase 1, mitochondrial (Gpam)
3. LPA(22:5(4Z,7Z,10Z,13Z,16Z)/0:0) + Palmitoleyl-CoA => Coenzyme A + PA(22:5(4Z,7Z,10Z,13Z,16Z)/16:1(9Z)); catalysed by 1-acyl-sn-glycerol-3-phosphate acyltransferase epsilon (Agpat5)
4. Transport: PA(22:5(4Z,7Z,10Z,13Z,16Z)/16:1(9Z)) [Mitochondrial Outer Membrane] => PA(22:5(4Z,7Z,10Z,13Z,16Z)/16:1(9Z)) [Mitochondrial Inner Membrane]
5. Cytidine triphosphate + PA(22:5(4Z,7Z,10Z,13Z,16Z)/16:1(9Z)) => CDP-DG(22:5(4Z,7Z,10Z,13Z,16Z)/16:1(9Z)) + Pyrophosphate; catalysed by Phosphatidate cytidylyltransferase 2 (Cds2); EC 2.7.7.41
6. CDP-DG(22:5(4Z,7Z,10Z,13Z,16Z)/16:1(9Z)) + Glycerol 3-phosphate => Cytidine monophosphate + PGP(22:5(4Z,7Z,10Z,13Z,16Z)/16:1(9Z)); catalysed by CDP-diacylglycerol--glycerol-3-phosphate 3-phosphatidyltransferase, mitochondrial (Pgs1); EC 2.7.8.5
7. Water + PGP(22:5(4Z,7Z,10Z,13Z,16Z)/16:1(9Z)) => PG(22:5(4Z,7Z,10Z,13Z,16Z)/16:1(9Z)) + Phosphate; catalysed by Phosphatidylglycerophosphatase and protein-tyrosine phosphatase 1 (Ptpmt1)
8. CDP-DG(22:5(4Z,7Z,10Z,13Z,16Z)/20:4(5Z,8Z,11Z,14Z)) + PG(22:5(4Z,7Z,10Z,13Z,16Z)/16:1(9Z)) => Cytidine monophosphate + CL(22:5(4Z,7Z,10Z,13Z,16Z)/16:1(9Z)/22:5(4Z,7Z,10Z,13Z,16Z)/20:4(5Z,8Z,11Z,14Z)); catalysed by Cardiolipin synthase (CMP-forming) (Crls1)

Linked pathways
Glycolysis via Dihydroxyacetone phosphate

Proteins
Glycerol-3-phosphate acyltransferase 1, mitochondrial (Gpam, Q61586); Phosphatidylglycerophosphatase and protein-tyrosine phosphatase 1 (Ptpmt1, Q66GT5); CDP-diacylglycerol--glycerol-3-phosphate 3-phosphatidyltransferase, mitochondrial (Pgs1, Q8BHF7); Phosphatidate cytidylyltransferase 2 (Cds2, Q99L43); 1-acyl-sn-glycerol-3-phosphate acyltransferase epsilon (Agpat5, Q9D1E8); Cardiolipin synthase (CMP-forming) (Crls1, Q80ZM8); Glycerol-3-phosphate dehydrogenase [NAD(+)], cytoplasmic (Gpd1, P13707)

Metabolites
CDP-DG(22:5(4Z,7Z,10Z,13Z,16Z)/16:1(9Z)); CDP-DG(22:5(4Z,7Z,10Z,13Z,16Z)/20:4(5Z,8Z,11Z,14Z)); CL(22:5(4Z,7Z,10Z,13Z,16Z)/16:1(9Z)/22:5(4Z,7Z,10Z,13Z,16Z)/20:4(5Z,8Z,11Z,14Z)); Coenzyme A; Cytidine monophosphate; Cytidine triphosphate; Dihydroxyacetone phosphate; Glycerol 3-phosphate; Hydrogen Ion; LPA(22:5(4Z,7Z,10Z,13Z,16Z)/0:0); NAD; NADH; Osbondoyl-CoA; PA(22:5(4Z,7Z,10Z,13Z,16Z)/16:1(9Z)); PG(22:5(4Z,7Z,10Z,13Z,16Z)/16:1(9Z)); PGP(22:5(4Z,7Z,10Z,13Z,16Z)/16:1(9Z)); Palmitoleyl-CoA; Phosphate; Pyrophosphate; Water